Purine metabolism in Yersinia pestis
Subsystem of No description (dengxiao01/model_contorl), a genome-scale metabolic model of Yersinia pestis. It holds 7 reactions and 7 genes.
The model file names no subsystems; reactions are grouped by the subsystem or pathway that their identifiers have in BiGG, VMH, KEGG or MetaCyc, so a group may be only a fragment of its pathway.

- guanosine 3',5'-bis(diphosphate) + H(+) + phosphate ⇌ guanosine 3'-diphosphate 5'-triphosphate + H2O in the generic compartment 1. mnxr100099 (EC 3.6.1.11, 3.6.1.40), encoded by gppA;YPO3870;y0358;YP_3175.
- a nucleoside 3',5'-cyclic phosphate + H2O ⇌ a nucleoside 5'-phosphate in the generic compartment 1. mnxr115300 (EC 3.1.4.17), encoded by cpdP;YPO2696;y1271;YP_2500.
- a ribonucleoside + phosphate ⇌ a ribonucleoside 5'-phosphate + H2O in the generic compartment 1. mnxr115623 (EC 3.1.3.5), encoded by surE;YPO3358;y0831;YP_0329.
- GMP + diphosphate ⇌ 5-phospho-alpha-D-ribose 1-diphosphate + guanine in the generic compartment 1. mnxr145113 (EC 2.4.2.22, 2.4.2.7, 2.4.2.8), encoded by gpt;YPO3225;y0963;YP_0708.
- adenosine 5'-phosphosulfate + ATP ⇌ 3'-phosphoadenylyl sulfate + H(+) + ADP in the generic compartment 1. mnxr190488 (EC 2.7.1.25), encoded by cysC;YPO3364;y0825;YP_0323.
- (2S)-2-[5-amino-1-(5-phospho-beta-D-ribosyl)imidazole-4-carboxamido]succinate + 2 H(+) + ADP + phosphate ⇌ L-aspartate + ATP + 5-amino-1-(5-phospho-D-ribosyl)imidazole-4-carboxylate in the generic compartment 1. mnxr192576 (EC 6.3.2.6), encoded by purC;YPO3059;y1421;YP_2681.
- diphosphate + 3',5'-cyclic AMP ⇌ ATP in the generic compartment 1. mnxr95444 (EC 4.6.1.1), encoded by cya;cyaA;YPO3848;y0382;YP_3199.

Genes: gppA;YPO3870;y0358;YP_3175, cpdP;YPO2696;y1271;YP_2500, surE;YPO3358;y0831;YP_0329, gpt;YPO3225;y0963;YP_0708, cysC;YPO3364;y0825;YP_0323, purC;YPO3059;y1421;YP_2681, cya;cyaA;YPO3848;y0382;YP_3199